# Pinene, camphor and geraniol degradation - Burkholderia multivorans ATCC BAA-247
KEGG pathway bmul00907
Organism: Burkholderia multivorans ATCC BAA-247 (Prokaryotes > Bacteria > Betaproteobacteria > Burkholderia)
The steps and any description are KEGG's general ones. This genome's genes are matched to them by orthology.
Class: Metabolism > Metabolism of terpenoids and polyketides

Reactions
- 3-Hydroxy-3-(4-methylpent-3-en-1-yl)glutaryl-CoA => 7-Methyl-3-oxo-6-octenoyl-CoA. 3-Hydroxy-3-(4-methylpent-3-en-1-yl)glutaryl-CoA <=> 7-Methyl-3-oxo-6-octenoyl-CoA + Acetate (R08090, EC 4.1.3.4). Catalysed by hydroxymethylglutaryl-CoA lyase: NP80_3082, NP80_1778.
- 7-Methyl-3-oxo-6-octenoyl-CoA => 5-Methylhex-4-enoyl-CoA. 7-Methyl-3-oxo-6-octenoyl-CoA + CoA <=> 5-Methylhex-4-enoyl-CoA + Acetyl-CoA (R08091, EC 2.3.1.16). Catalysed by acetyl-CoA acyltransferase: NP80_2853.
- (2E)-5-Methylhexa-2,4-dienoyl-CoA => 3-Hydroxy-5-methylhex-4-enoyl-CoA. (2E)-5-Methylhexa-2,4-dienoyl-CoA + H2O <=> 3-Hydroxy-5-methylhex-4-enoyl-CoA (R08093, EC 4.2.1.17). Catalysed by enoyl-CoA hydratase: NP80_577.
- 5-Methyl-3-oxo-4-hexenoyl-CoA => 3-Methylcrotonyl-CoA. 5-Methyl-3-oxo-4-hexenoyl-CoA + CoA <=> 3-Methylcrotonyl-CoA + Acetyl-CoA (R08095, EC 2.3.1.16). Catalysed by acetyl-CoA acyltransferase: NP80_2853.
- cis-2-Methyl-5-isopropylhexa-2,5-dienoyl-CoA => 3-Hydroxy-2,6-dimethyl-5-methylene-heptanoyl-CoA. cis-2-Methyl-5-isopropylhexa-2,5-dienoyl-CoA + H2O <=> 3-Hydroxy-2,6-dimethyl-5-methylene-heptanoyl-CoA (R06411, EC 4.2.1.17). Catalysed by enoyl-CoA hydratase: NP80_577.
- trans-2-Methyl-5-isopropylhexa-2,5-dienoyl-CoA => 3-Hydroxy-2,6-dimethyl-5-methylene-heptanoyl-CoA. trans-2-Methyl-5-isopropylhexa-2,5-dienoyl-CoA + H2O <=> 3-Hydroxy-2,6-dimethyl-5-methylene-heptanoyl-CoA (R06412, EC 4.2.1.17). Catalysed by enoyl-CoA hydratase: NP80_577.
